One subsystem of bin_007 (David-Lee86/min-com-choc), a genome-scale metabolic model of an organism or community that the file does not name: 7 reactions and 11 genes.

reaction | equation | compartment | EC | gene rule | PMID
RXN-15122 | L-threonine → (2Z)-2-aminobut-2-enoate + H2O + H+ | cytosol | - | - | -
RXN-15121 | (2Z)-2-aminobut-2-enoate → 2-iminobutanoate | cytosol | - | - | -
RXN-15123 | 2-iminobutanoate + H2O + H+ → 2-oxobutanoate + ammonium | cytosol | - | - | -
2-aceto-2-hydroxy-butyrate synthase | H+ + pyruvate + 2-oxobutanoate → (S)-2-aceto-2-hydroxybutanoate + CO2 | cytosol | - | (bin_007_contig28_183134_183433_+) or (bin_007_contig5_435718_436824_+) or (bin_007_contig30_222392_222817_-) or (bin_007_contig28_181779_183128_+) or (bin_007_contig30_222748_224076_-) or (bin_007_contig5_436841_437332_+) or (bin_007_contig11_41259_41897_+) or (bin_007_contig11_40222_41226_+) | -
ketol-acid reductoisomerase (2-Acetolactate) | H+ + (S)-2-aceto-2-hydroxybutanoate + NADPH → (R)-2,3-dihydroxy-3-methylpentanoate + NADP+ | cytosol | - | bin_007_contig5_433857_435515_+ | -
2,3-Dihydroxy-3-methylvalerate dehydratase | (R)-2,3-dihydroxy-3-methylpentanoate → (3S)-3-methyl-2-oxopentanoate + H2O | cytosol | - | bin_007_contig5_479587_481446_+ | -
L-Isoleucine:2-oxoglutarate aminotransferase | L-glutamate + (3S)-3-methyl-2-oxopentanoate → L-isoleucine + 2-oxoglutarate | cytosol | - | bin_007_contig30_187679_188701_- | -

Subsystem: L-isoleucine biosynthesis I (from threonine)